Pathway: Metabolic pathways - Agathobaculum sp. NTUH-O15-33 (part 2 of 5)
KEGG pathway agat01100
Organism: Agathobaculum sp. NTUH-O15-33 (Prokaryotes > Bacteria > Clostridia > Agathobaculum)
Genes are placed on KEGG's reference pathway by orthology. The organism may not use every step.

Pentose phosphate pathway (Pentose phosphate cycle) (module M00004, partly present)
7) Sedoheptulose 7-phosphate + D-Glyceraldehyde 3-phosphate <=> D-Erythrose 4-phosphate + D-Fructose 6-phosphate. Reaction R08575. No gene is listed for this step.
8) D-Erythrose 4-phosphate + D-Xylulose 5-phosphate <=> D-Fructose 6-phosphate + D-Glyceraldehyde 3-phosphate. D-Fructose 6-phosphate + D-Glyceraldehyde 3-phosphate <=> D-Erythrose 4-phosphate + D-Xylulose 5-phosphate (R01067, EC 2.2.1.1). Catalysed by transketolase: RWV98_04240, RWV98_04245, RWV98_05445, RWV98_05450, RWV98_08555, RWV98_08560, RWV98_10380, RWV98_10385, RWV98_10480, RWV98_10485, RWV98_11350, RWV98_11355, RWV98_11715, RWV98_11720, RWV98_12625, RWV98_12630.
9) D-Fructose 6-phosphate <=> alpha-D-Glucose 6-phosphate. alpha-D-Glucose 6-phosphate <=> D-Fructose 6-phosphate (R13199, EC 5.3.1.9). Catalysed by glucose-6-phosphate isomerase: RWV98_11015.
10) alpha-D-Glucose 6-phosphate <=> beta-D-Glucose 6-phosphate (R02739, EC 5.3.1.9). Catalysed by glucose-6-phosphate isomerase: RWV98_11015.

Histidine biosynthesis, PRPP => histidine (module M00026, partly present)
1) 5-Phospho-alpha-D-ribose 1-diphosphate <=> 1-(5-Phospho-D-ribosyl)-ATP. 1-(5-Phospho-D-ribosyl)-ATP + Diphosphate <=> ATP + 5-Phospho-alpha-D-ribose 1-diphosphate (R01071, EC 2.4.2.17). Catalysed by ATP phosphoribosyltransferase regulatory subunit: hisZ (RWV98_08625).
2) 1-(5-Phospho-D-ribosyl)-ATP <=> Phosphoribosyl-AMP. 1-(5-Phospho-D-ribosyl)-ATP + H2O <=> Phosphoribosyl-AMP + Diphosphate (R04035, EC 3.6.1.31). Catalysed by phosphoribosyl-ATP pyrophosphohydrolase: hisE (RWV98_08660).
3) Phosphoribosyl-AMP <=> 5-(5-Phospho-D-ribosylaminoformimino)-1-(5-phosphoribosyl)-imidazole-4-carboxamide. Phosphoribosyl-AMP + H2O <=> 5-(5-Phospho-D-ribosylaminoformimino)-1-(5-phosphoribosyl)-imidazole-4-carboxamide (R04037, EC 3.5.4.19). Catalysed by phosphoribosyl-AMP cyclohydrolase: hisI (RWV98_08655).
4) 5-(5-Phospho-D-ribosylaminoformimino)-1-(5-phosphoribosyl)-imidazole-4-carboxamide <=> N-(5'-Phospho-D-1'-ribulosylformimino)-5-amino-1-(5''-phospho-D-ribosyl)-4-imidazolecarboxamide (R04640, EC 5.3.1.16). Catalysed by phosphoribosylformimino-5-aminoimidazole carboxamide ribotide isomerase: hisA (RWV98_08645).
5) N-(5'-Phospho-D-1'-ribulosylformimino)-5-amino-1-(5''-phospho-D-ribosyl)-4-imidazolecarboxamide <=> D-erythro-1-(Imidazol-4-yl)glycerol 3-phosphate. N-(5'-Phospho-D-1'-ribulosylformimino)-5-amino-1-(5''-phospho-D-ribosyl)-4-imidazolecarboxamide + L-Glutamine <=> D-erythro-1-(Imidazol-4-yl)glycerol 3-phosphate + 1-(5'-Phosphoribosyl)-5-amino-4-imidazolecarboxamide + L-Glutamate (R04558, EC 4.3.2.10). Catalysed by imidazole glycerol-phosphate synthase subunit HisF: hisF (RWV98_08650); imidazole glycerol-phosphate synthase subunit HisH: hisH (RWV98_08640).
6) D-erythro-1-(Imidazol-4-yl)glycerol 3-phosphate <=> 3-(Imidazol-4-yl)-2-oxopropyl phosphate. D-erythro-1-(Imidazol-4-yl)glycerol 3-phosphate <=> 3-(Imidazol-4-yl)-2-oxopropyl phosphate + H2O (R03457, EC 4.2.1.19). Catalysed by imidazoleglycerol-phosphate dehydratase: hisB (RWV98_08635).
7) 3-(Imidazol-4-yl)-2-oxopropyl phosphate <=> L-Histidinol phosphate. L-Histidinol phosphate + 2-Oxoglutarate <=> 3-(Imidazol-4-yl)-2-oxopropyl phosphate + L-Glutamate (R03243, EC 2.6.1.9). Catalysed by histidinol-phosphate aminotransferase: hisC (RWV98_14955).
8) L-Histidinol phosphate <=> L-Histidinol. L-Histidinol phosphate + H2O <=> L-Histidinol + Orthophosphate (R03013, EC 3.1.3.15). Catalysed by histidinol-phosphatase (PHP family): RWV98_02060.
9) L-Histidinol <=> L-Histidinal. L-Histidinol + NAD+ <=> L-Histidinal + NADH + H+ (R03012, EC 1.1.1.23). Catalysed by histidinol dehydrogenase: hisD (RWV98_08630).
10) L-Histidinal <=> L-Histidine. L-Histidinal + H2O + NAD+ <=> L-Histidine + NADH + H+ (R01163, EC 1.1.1.23). Catalysed by histidinol dehydrogenase: hisD.

Reductive pentose phosphate cycle (Calvin cycle) (module M00165, partly present)
1) CO2 + D-Ribulose 1,5-bisphosphate <=> 3-Phospho-D-glycerate. Reaction R00024. No gene is listed for this step.
2) 3-Phospho-D-glycerate <=> 3-Phospho-D-glyceroyl phosphate. ATP + 3-Phospho-D-glycerate <=> ADP + 3-Phospho-D-glyceroyl phosphate (R01512, EC 2.7.2.3). Catalysed by phosphoglycerate kinase: RWV98_03515.
3) 3-Phospho-D-glyceroyl phosphate <=> D-Glyceraldehyde 3-phosphate. D-Glyceraldehyde 3-phosphate + Orthophosphate + NAD+ <=> 3-Phospho-D-glyceroyl phosphate + NADH + H+ (R01061, EC 1.2.1.12). Catalysed by glyceraldehyde 3-phosphate dehydrogenase (phosphorylating): gap (RWV98_18580).
4) D-Glyceraldehyde 3-phosphate <=> Glycerone phosphate (R01015, EC 5.3.1.1). Catalysed by triosephosphate isomerase (TIM): tpiA (RWV98_03520).
5) D-Glyceraldehyde 3-phosphate + Glycerone phosphate <=> D-Fructose 1,6-bisphosphate. D-Fructose 1,6-bisphosphate <=> Glycerone phosphate + D-Glyceraldehyde 3-phosphate (R01068, EC 4.1.2.13). Catalysed by fructose-bisphosphate aldolase, class II: RWV98_11445, RWV98_12585, fba (RWV98_12865).
6) D-Fructose 1,6-bisphosphate <=> D-Fructose 6-phosphate. D-Fructose 1,6-bisphosphate + H2O <=> D-Fructose 6-phosphate + Orthophosphate (R00762, EC 3.1.3.11). Catalysed by fructose-1,6-bisphosphatase III: RWV98_04575.
7) D-Fructose 6-phosphate + D-Glyceraldehyde 3-phosphate <=> D-Erythrose 4-phosphate + D-Xylulose 5-phosphate. Reaction R01067 (RWV98_04240, RWV98_04245, RWV98_05445, RWV98_05450, RWV98_08555, RWV98_08560, RWV98_10380, RWV98_10385, RWV98_10480, RWV98_10485, RWV98_11350, RWV98_11355, RWV98_11715, RWV98_11720, RWV98_12625, RWV98_12630), as in step 8 of module M00004.
8) D-Erythrose 4-phosphate + Glycerone phosphate <=> Sedoheptulose 1,7-bisphosphate. Sedoheptulose 1,7-bisphosphate <=> Glycerone phosphate + D-Erythrose 4-phosphate (R01829, EC 4.1.2.13). Catalysed by fructose-bisphosphate aldolase, class II: RWV98_11445, RWV98_12585, fba.
9) From the product of step 7: D-Erythrose 4-phosphate + D-Fructose 6-phosphate <=> Sedoheptulose 7-phosphate + D-Glyceraldehyde 3-phosphate. Reaction R08575. No gene is listed for this step.
10) From the product of step 8: Sedoheptulose 1,7-bisphosphate <=> Sedoheptulose 7-phosphate. Reaction R01845. No gene is listed for this step.
11) Sedoheptulose 7-phosphate + D-Glyceraldehyde 3-phosphate <=> D-Ribose 5-phosphate + D-Xylulose 5-phosphate. Reaction R01641 (RWV98_04240, RWV98_04245, RWV98_05445, RWV98_05450, RWV98_08555, RWV98_08560, RWV98_10380, RWV98_10385, RWV98_10480, RWV98_10485, RWV98_11350, RWV98_11355, RWV98_11715, RWV98_11720, RWV98_12625, RWV98_12630), as in step 6 of module M00004.
12) D-Ribose 5-phosphate <=> D-Ribulose 5-phosphate. Reaction R01056 (rpiA, rpiB), as in step 5 of module M00004.
13) From the product of step 11: D-Xylulose 5-phosphate <=> D-Ribulose 5-phosphate. Reaction R01529 (rpe, RWV98_11670), as in step 4 of module M00004.
14) D-Ribulose 5-phosphate <=> D-Ribulose 1,5-bisphosphate. Reaction R01523. No gene is listed for this step.

De novo purine biosynthesis, PRPP + glutamine => IMP (module M00048, partly present)
1) 5-Phospho-alpha-D-ribose 1-diphosphate + L-Glutamine <=> 5-Phosphoribosylamine. 5-Phosphoribosylamine + Diphosphate + L-Glutamate <=> L-Glutamine + 5-Phospho-alpha-D-ribose 1-diphosphate + H2O (R01072, EC 2.4.2.14). Catalysed by amidophosphoribosyltransferase: purF (RWV98_04835), RWV98_04840.
2) 5-Phosphoribosylamine <=> 5'-Phosphoribosylglycinamide. ATP + 5-Phosphoribosylamine + Glycine <=> ADP + Orthophosphate + 5'-Phosphoribosylglycinamide (R04144, EC 6.3.4.13). Catalysed by phosphoribosylamine---glycine ligase: purD (RWV98_04880).
3) 5'-Phosphoribosylglycinamide <=> 5'-Phosphoribosyl-N-formylglycinamide. 10-Formyltetrahydrofolate + 5'-Phosphoribosylglycinamide <=> Tetrahydrofolate + 5'-Phosphoribosyl-N-formylglycinamide (R04325, EC 2.1.2.2). Catalysed by phosphoribosylglycinamide formyltransferase 1: purN (RWV98_04850).
4) 5'-Phosphoribosyl-N-formylglycinamide <=> 2-(Formamido)-N1-(5'-phosphoribosyl)acetamidine. Reaction R04463. No gene is listed for this step.
5) 2-(Formamido)-N1-(5'-phosphoribosyl)acetamidine <=> Aminoimidazole ribotide. ATP + 2-(Formamido)-N1-(5'-phosphoribosyl)acetamidine <=> ADP + Orthophosphate + Aminoimidazole ribotide (R04208, EC 6.3.3.1). Catalysed by phosphoribosylformylglycinamidine cyclo-ligase: purM (RWV98_04845).
6) Aminoimidazole ribotide <=> 5-Carboxyamino-1-(5-phospho-D-ribosyl)imidazole. Reaction R07404. No gene is listed for this step.
7) 5-Carboxyamino-1-(5-phospho-D-ribosyl)imidazole <=> 1-(5-Phospho-D-ribosyl)-5-amino-4-imidazolecarboxylate (R07405, EC 5.4.99.18). Catalysed by 5-(carboxyamino)imidazole ribonucleotide mutase: purE (RWV98_04825).
8) 1-(5-Phospho-D-ribosyl)-5-amino-4-imidazolecarboxylate <=> 1-(5'-Phosphoribosyl)-5-amino-4-(N-succinocarboxamide)-imidazole. ATP + 1-(5-Phospho-D-ribosyl)-5-amino-4-imidazolecarboxylate + L-Aspartate <=> ADP + Orthophosphate + 1-(5'-Phosphoribosyl)-5-amino-4-(N-succinocarboxamide)-imidazole (R04591, EC 6.3.2.6). Catalysed by phosphoribosylaminoimidazole-succinocarboxamide synthase: RWV98_04830.
9) 1-(5'-Phosphoribosyl)-5-amino-4-(N-succinocarboxamide)-imidazole <=> 1-(5'-Phosphoribosyl)-5-amino-4-imidazolecarboxamide. 1-(5'-Phosphoribosyl)-5-amino-4-(N-succinocarboxamide)-imidazole <=> Fumarate + 1-(5'-Phosphoribosyl)-5-amino-4-imidazolecarboxamide (R04559, EC 4.3.2.2). Catalysed by adenylosuccinate lyase: purB (RWV98_03730).
10) 1-(5'-Phosphoribosyl)-5-amino-4-imidazolecarboxamide <=> 1-(5'-Phosphoribosyl)-5-formamido-4-imidazolecarboxamide. 10-Formyltetrahydrofolate + 1-(5'-Phosphoribosyl)-5-amino-4-imidazolecarboxamide <=> Tetrahydrofolate + 1-(5'-Phosphoribosyl)-5-formamido-4-imidazolecarboxamide (R04560, EC 2.1.2.3). Catalysed by phosphoribosylaminoimidazolecarboxamide formyltransferase / IMP cyclohydrolase: RWV98_04865.
11) 1-(5'-Phosphoribosyl)-5-formamido-4-imidazolecarboxamide <=> IMP. IMP + H2O <=> 1-(5'-Phosphoribosyl)-5-formamido-4-imidazolecarboxamide (R01127, EC 3.5.4.10). Catalysed by phosphoribosylaminoimidazolecarboxamide formyltransferase / IMP cyclohydrolase: RWV98_04865; IMP cyclohydrolase: RWV98_04855.

Glycolysis (Embden-Meyerhof pathway), glucose => pyruvate (module M00001, partly present)
1) alpha-D-Glucose <=> alpha-D-Glucose 6-phosphate. ATP + alpha-D-Glucose <=> ADP + alpha-D-Glucose 6-phosphate (R01786, EC 2.7.1.2). Catalysed by glucokinase: RWV98_13405.
2) alpha-D-Glucose 6-phosphate <=> D-Fructose 6-phosphate. Reaction R13199 (RWV98_11015), as in step 9 of module M00004.
3) D-Fructose 6-phosphate <=> D-Fructose 1,6-bisphosphate. ATP + D-Fructose 6-phosphate <=> ADP + D-Fructose 1,6-bisphosphate (R00756, EC 2.7.1.11). Catalysed by 6-phosphofructokinase 1: pfkA (RWV98_10730); ATP-dependent phosphofructokinase / diphosphate-dependent phosphofructokinase: RWV98_04325, RWV98_12870, RWV98_18480.
4) D-Fructose 1,6-bisphosphate <=> Glycerone phosphate + D-Glyceraldehyde 3-phosphate. Reaction R01068 (RWV98_11445, RWV98_12585, fba), as in step 5 of module M00165.
5) Glycerone phosphate <=> D-Glyceraldehyde 3-phosphate. Reaction R01015 (tpiA), as in step 4 of module M00165.
6) D-Glyceraldehyde 3-phosphate <=> 3-Phospho-D-glyceroyl phosphate. Reaction R01061 (gap), as in step 3 of module M00165.
7) 3-Phospho-D-glyceroyl phosphate <=> 3-Phospho-D-glycerate. Reaction R01512 (RWV98_03515), as in step 2 of module M00165.
8) 3-Phospho-D-glycerate <=> 2-Phospho-D-glycerate. 2-Phospho-D-glycerate <=> 3-Phospho-D-glycerate (R01518, EC 5.4.2.12). Catalysed by 2,3-bisphosphoglycerate-independent phosphoglycerate mutase: gpmI (RWV98_03525).
9) 2-Phospho-D-glycerate <=> Phosphoenolpyruvate. Reaction R00658. No gene is listed for this step.
10) Phosphoenolpyruvate <=> Pyruvate. ATP + Pyruvate <=> ADP + Phosphoenolpyruvate (R00200, EC 2.7.1.40). Catalysed by pyruvate kinase: pyk (RWV98_02650).

Riboflavin biosynthesis, plants and bacteria, GTP => riboflavin/FMN/FAD (module M00125, partly present)
1) GTP <=> 2,5-Diamino-6-(5-phospho-D-ribosylamino)pyrimidin-4(3H)-one. GTP + 4 H2O <=> Formate + 2,5-Diamino-6-(5-phospho-D-ribosylamino)pyrimidin-4(3H)-one + 2 Orthophosphate (R00425, EC 3.5.4.25). Catalysed by 3,4-dihydroxy 2-butanone 4-phosphate synthase / GTP cyclohydrolase II: RWV98_08970.
2) 2,5-Diamino-6-(5-phospho-D-ribosylamino)pyrimidin-4(3H)-one <=> 5-Amino-6-(5'-phosphoribosylamino)uracil. 2,5-Diamino-6-(5-phospho-D-ribosylamino)pyrimidin-4(3H)-one + H2O <=> 5-Amino-6-(5'-phosphoribosylamino)uracil + Ammonia (R03459, EC 3.5.4.26). Catalysed by diaminohydroxyphosphoribosylaminopyrimidine deaminase / 5-amino-6-(5-phosphoribosylamino)uracil reductase: ribD (RWV98_08980).
3) 5-Amino-6-(5'-phosphoribosylamino)uracil <=> 5-Amino-6-(5'-phospho-D-ribitylamino)uracil. 5-Amino-6-(5'-phospho-D-ribitylamino)uracil + NADP+ <=> 5-Amino-6-(5'-phosphoribosylamino)uracil + NADPH + H+ (R03458, EC 1.1.1.193). Catalysed by diaminohydroxyphosphoribosylaminopyrimidine deaminase / 5-amino-6-(5-phosphoribosylamino)uracil reductase: ribD.
4) 5-Amino-6-(5'-phospho-D-ribitylamino)uracil <=> 5-Amino-6-(1-D-ribitylamino)uracil. Reaction R07280. No gene is listed for this step.
5) New starting compound: D-Ribulose 5-phosphate <=> L-3,4-Dihydroxybutan-2-one 4-phosphate. D-Ribulose 5-phosphate <=> L-3,4-Dihydroxybutan-2-one 4-phosphate + Formate (R07281, EC 4.1.99.12). Catalysed by 3,4-dihydroxy 2-butanone 4-phosphate synthase / GTP cyclohydrolase II: RWV98_08970.
6) 5-Amino-6-(1-D-ribitylamino)uracil + L-3,4-Dihydroxybutan-2-one 4-phosphate <=> 6,7-Dimethyl-8-(D-ribityl)lumazine. 5-Amino-6-(1-D-ribitylamino)uracil + L-3,4-Dihydroxybutan-2-one 4-phosphate <=> 6,7-Dimethyl-8-(D-ribityl)lumazine + 2 H2O + Orthophosphate (R04457, EC 2.5.1.78). Catalysed by 6,7-dimethyl-8-ribityllumazine synthase: ribE (RWV98_08965).
7) 6,7-Dimethyl-8-(D-ribityl)lumazine <=> Riboflavin. 2 6,7-Dimethyl-8-(D-ribityl)lumazine <=> Riboflavin + 5-Amino-6-(1-D-ribitylamino)uracil (R00066, EC 2.5.1.9). Catalysed by riboflavin synthase: RWV98_08975.
8) Riboflavin <=> FMN. ATP + Riboflavin <=> ADP + FMN (R00549, EC 2.7.1.26). Catalysed by riboflavin kinase / FMN adenylyltransferase: ribF (RWV98_03465).
9) FMN <=> FAD. ATP + FMN <=> Diphosphate + FAD (R00161, EC 2.7.7.2). Catalysed by riboflavin kinase / FMN adenylyltransferase: ribF.

Lysine biosynthesis, succinyl-DAP pathway, aspartate => lysine (module M00016, partly present)
1) L-Aspartate <=> 4-Phospho-L-aspartate. ATP + L-Aspartate <=> ADP + 4-Phospho-L-aspartate (R00480, EC 2.7.2.4). Catalysed by aspartate kinase: RWV98_13310.
2) 4-Phospho-L-aspartate <=> L-Aspartate 4-semialdehyde. Reaction R02291. No gene is listed for this step.
3) L-Aspartate 4-semialdehyde <=> (2S,4S)-4-Hydroxy-2,3,4,5-tetrahydrodipicolinate. L-Aspartate 4-semialdehyde + Pyruvate <=> (2S,4S)-4-Hydroxy-2,3,4,5-tetrahydrodipicolinate + H2O (R10147, EC 4.3.3.7). Catalysed by 4-hydroxy-tetrahydrodipicolinate synthase: RWV98_07400, dapA (RWV98_09905).
4) (2S,4S)-4-Hydroxy-2,3,4,5-tetrahydrodipicolinate <=> 2,3,4,5-Tetrahydrodipicolinate. 2,3,4,5-Tetrahydrodipicolinate + NAD+ + H2O <=> (2S,4S)-4-Hydroxy-2,3,4,5-tetrahydrodipicolinate + NADH + H+ (R04198, EC 1.17.1.8). Catalysed by 4-hydroxy-tetrahydrodipicolinate reductase: dapB (RWV98_09900). Alternatively: 2,3,4,5-Tetrahydrodipicolinate + NADP+ + H2O <=> (2S,4S)-4-Hydroxy-2,3,4,5-tetrahydrodipicolinate + NADPH + H+ (R04199, EC 1.17.1.8). Catalysed by 4-hydroxy-tetrahydrodipicolinate reductase: dapB.
5) 2,3,4,5-Tetrahydrodipicolinate <=> N-Succinyl-2-L-amino-6-oxoheptanedioate. Reaction R04365. No gene is listed for this step.
6) N-Succinyl-2-L-amino-6-oxoheptanedioate <=> N-Succinyl-LL-2,6-diaminoheptanedioate. N-Succinyl-LL-2,6-diaminoheptanedioate + 2-Oxoglutarate <=> N-Succinyl-2-L-amino-6-oxoheptanedioate + L-Glutamate (R04475, EC 2.6.1.17). Catalysed by acetylornithine/N-succinyldiaminopimelate aminotransferase: RWV98_07745.
7) N-Succinyl-LL-2,6-diaminoheptanedioate <=> LL-2,6-Diaminoheptanedioate. N-Succinyl-LL-2,6-diaminoheptanedioate + H2O <=> Succinate + LL-2,6-Diaminoheptanedioate (R02734, EC 3.5.1.18). Catalysed by succinyl-diaminopimelate desuccinylase: pepV (RWV98_07945).
8) LL-2,6-Diaminoheptanedioate <=> meso-2,6-Diaminoheptanedioate (R02735, EC 5.1.1.7). Catalysed by diaminopimelate epimerase: dapF (RWV98_13280).
9) meso-2,6-Diaminoheptanedioate <=> L-Lysine. meso-2,6-Diaminoheptanedioate <=> L-Lysine + CO2 (R00451, EC 4.1.1.20). Catalysed by diaminopimelate decarboxylase: RWV98_07970.

Cobalamin biosynthesis, aerobic, uroporphyrinogen III => precorrin 2 => cobyrinate a,c-diamide (module M00925, partly present)
1) Uroporphyrinogen III <=> Precorrin 2. Reaction R03194 (cobA), as in step 1 of module M00924.
2) Precorrin 2 <=> Precorrin 3A. S-Adenosyl-L-methionine + Precorrin 2 <=> S-Adenosyl-L-homocysteine + Precorrin 3A + H+ (R03948, EC 2.1.1.130). Catalysed by precorrin-2/cobalt-factor-2 C20-methyltransferase: cobI.
3) Precorrin 3A <=> Precorrin 3B. Reaction R05217. No gene is listed for this step.
4) Precorrin 3B <=> Precorrin 4. S-Adenosyl-L-methionine + Precorrin 3B <=> S-Adenosyl-L-homocysteine + Precorrin 4 (R05180, EC 2.1.1.131). Catalysed by precorrin-3B C17-methyltransferase / cobalt-factor III methyltransferase: cobJ.
5) Precorrin 4 <=> Precorrin 5. S-Adenosyl-L-methionine + Precorrin 4 <=> S-Adenosyl-L-homocysteine + Precorrin 5 (R05181, EC 2.1.1.133). Catalysed by precorrin-4/cobalt-precorrin-4 C11-methyltransferase: cobM.
6) Precorrin 5 <=> Precorrin 6X. Reaction R05219. No gene is listed for this step.
7) Precorrin 6X <=> Precorrin 6Y. Precorrin 6Y + NADP+ <=> Precorrin 6X + NADPH + H+ (R05150, EC 1.3.1.54). Catalysed by precorrin-6A/cobalt-precorrin-6A reductase: cobK.
8) Precorrin 6Y <=> Precorrin 8X. 2 S-Adenosyl-L-methionine + Precorrin 6Y <=> 2 S-Adenosyl-L-homocysteine + Precorrin 8X + CO2 (R05149, EC 2.1.1.132). Catalysed by precorrin-6B C5,15-methyltransferase / cobalt-precorrin-6B C5,C15-methyltransferase: cbiT.
9) Precorrin 8X <=> Hydrogenobyrinate (R05177, EC 5.4.99.61). Catalysed by precorrin-8X/cobalt-precorrin-8 methylmutase: RWV98_07665.
10) Hydrogenobyrinate <=> Hydrogenobyrinate a,c diamide. Hydrogenobyrinate + 2 L-Glutamine + 2 ATP + 2 H2O <=> Hydrogenobyrinate a,c diamide + 2 Orthophosphate + 2 L-Glutamate + 2 ADP (R05224, EC 6.3.5.9). Catalysed by cobyrinic acid a,c-diamide synthase: RWV98_07615.
11) Hydrogenobyrinate a,c diamide <=> Cob(II)yrinate a,c diamide. Reaction R05227. No gene is listed for this step.

Thiamine biosynthesis, prokaryotes, AIR (+ DXP/tyrosine) => TMP/TPP (module M00127, partly present)
1) Sulfur-carrier protein <=> Adenylyl-[sulfur-carrier protein]. Sulfur-carrier protein + ATP <=> Adenylyl-[sulfur-carrier protein] + Diphosphate (R07459, EC 2.7.7.73). Catalysed by sulfur carrier protein ThiS adenylyltransferase: thiF (RWV98_14830).
2) Adenylyl-[sulfur-carrier protein] <=> Thiocarboxy-[sulfur-carrier protein]. [Enzyme]-S-sulfanylcysteine + Adenylyl-[sulfur-carrier protein] + Reduced acceptor <=> AMP + Thiocarboxy-[sulfur-carrier protein] + [Enzyme]-cysteine + Acceptor (R07461, EC 2.8.1.4). Catalysed by tRNA uracil 4-sulfurtransferase: thiI (RWV98_01760).
3) New starting compound: L-Tyrosine <=> Iminoglycine. L-Tyrosine + S-Adenosyl-L-methionine + Reduced acceptor <=> Iminoglycine + 4-Cresol + 5'-Deoxyadenosine + L-Methionine + Acceptor (R10246, EC 4.1.99.19). Catalysed by 2-iminoacetate synthase: hydG (RWV98_08825), thiH (RWV98_14845).
4) 1-Deoxy-D-xylulose 5-phosphate + Iminoglycine + Thiocarboxy-[sulfur-carrier protein] <=> 2-[(2R,5Z)-2-Carboxy-4-methylthiazol-5(2H)-ylidene]ethyl phosphate. 1-Deoxy-D-xylulose 5-phosphate + Iminoglycine + Thiocarboxy-[sulfur-carrier protein] <=> 2-[(2R,5Z)-2-Carboxy-4-methylthiazol-5(2H)-ylidene]ethyl phosphate + Sulfur-carrier protein + 2 H2O (R10247, EC 2.8.1.10). Catalysed by thiazole synthase: RWV98_14840.
5) 2-[(2R,5Z)-2-Carboxy-4-methylthiazol-5(2H)-ylidene]ethyl phosphate <=> 2-(2-Carboxy-4-methylthiazol-5-yl)ethyl phosphate. Reaction R09977. No gene is listed for this step.
6) New starting compound: Aminoimidazole ribotide <=> 4-Amino-2-methyl-5-(phosphooxymethyl)pyrimidine. Aminoimidazole ribotide + S-Adenosyl-L-methionine <=> 4-Amino-2-methyl-5-(phosphooxymethyl)pyrimidine + 5'-Deoxyadenosine + L-Methionine + Formate + CO (R03472, EC 4.1.99.17). Catalysed by phosphomethylpyrimidine synthase: thiC (RWV98_14850).
7) 4-Amino-2-methyl-5-(phosphooxymethyl)pyrimidine <=> 4-Amino-5-hydroxymethyl-2-methylpyrimidine diphosphate. ATP + 4-Amino-2-methyl-5-(phosphooxymethyl)pyrimidine <=> ADP + 4-Amino-5-hydroxymethyl-2-methylpyrimidine diphosphate (R04509, EC 2.7.4.7). Catalysed by hydroxymethylpyrimidine/phosphomethylpyrimidine kinase: thiD (RWV98_09845).
8) 4-Amino-5-hydroxymethyl-2-methylpyrimidine diphosphate + 2-(2-Carboxy-4-methylthiazol-5-yl)ethyl phosphate <=> Thiamin monophosphate. 4-Amino-5-hydroxymethyl-2-methylpyrimidine diphosphate + 2-(2-Carboxy-4-methylthiazol-5-yl)ethyl phosphate <=> Thiamin monophosphate + Diphosphate + CO2 (R10712, EC 2.5.1.3). Catalysed by thiamine-phosphate pyrophosphorylase: thiE (RWV98_06390).
9) Thiamin monophosphate <=> Thiamin diphosphate. Reaction R00617. No gene is listed for this step.

Methionine biosynthesis, aspartate => homoserine => methionine (module M00017, partly present)
1) L-Aspartate <=> 4-Phospho-L-aspartate. Reaction R00480 (RWV98_13310), as in step 1 of module M00016.
2) 4-Phospho-L-aspartate <=> L-Aspartate 4-semialdehyde. Reaction R02291. No gene is listed for this step.
3) L-Aspartate 4-semialdehyde <=> L-Homoserine. L-Homoserine + NAD+ <=> L-Aspartate 4-semialdehyde + NADH + H+ (R01773, EC 1.1.1.3). Catalysed by homoserine dehydrogenase: RWV98_13320. Alternatively: L-Homoserine + NADP+ <=> L-Aspartate 4-semialdehyde + NADPH + H+ (R01775, EC 1.1.1.3). Catalysed by homoserine dehydrogenase: RWV98_13320.
4) L-Homoserine <=> O-Succinyl-L-homoserine. Succinyl-CoA + L-Homoserine <=> CoA + O-Succinyl-L-homoserine (R01777, EC 2.3.1.46). Catalysed by homoserine O-succinyltransferase/O-acetyltransferase: metA (RWV98_10910).
5) O-Succinyl-L-homoserine <=> L-Cystathionine. Reaction R03260. No gene is listed for this step.
6) From the product of step 3: L-Homoserine <=> O-Phospho-L-homoserine. ATP + L-Homoserine <=> ADP + O-Phospho-L-homoserine (R01771, EC 2.7.1.39). Catalysed by homoserine kinase: thrB (RWV98_13315).
7) O-Phospho-L-homoserine <=> L-Cystathionine. Reaction R13363. No gene is listed for this step.
8) L-Cystathionine <=> L-Homocysteine. L-Cystathionine + H2O <=> L-Homocysteine + Ammonia + Pyruvate (R01286, EC 4.4.1.13). Catalysed by cysteine-S-conjugate beta-lyase: RWV98_04380.
9) L-Homocysteine <=> L-Methionine. 5-Methyltetrahydrofolate + L-Homocysteine <=> Tetrahydrofolate + L-Methionine (R00946, EC 2.1.1.13). Catalysed by 5-methyltetrahydrofolate--homocysteine methyltransferase: RWV98_09870.

Tryptophan biosynthesis, chorismate => tryptophan (module M00023, partly present)
1) Chorismate <=> Anthranilate. Chorismate + Ammonia <=> Anthranilate + Pyruvate + H2O (R00985, EC 4.1.3.27). Catalysed by anthranilate synthase component I: RWV98_06335. Alternatively: Chorismate + L-Glutamine <=> Anthranilate + Pyruvate + L-Glutamate (R00986, EC 4.1.3.27). Catalysed by anthranilate synthase component I: RWV98_06335.
2) Anthranilate <=> N-(5-Phospho-D-ribosyl)anthranilate. N-(5-Phospho-D-ribosyl)anthranilate + Diphosphate <=> Anthranilate + 5-Phospho-alpha-D-ribose 1-diphosphate (R01073, EC 2.4.2.18). Catalysed by anthranilate phosphoribosyltransferase: trpD (RWV98_06345).
3) N-(5-Phospho-D-ribosyl)anthranilate <=> 1-(2-Carboxyphenylamino)-1-deoxy-D-ribulose 5-phosphate (R03509, EC 5.3.1.24). Catalysed by phosphoribosylanthranilate isomerase: RWV98_06355.
4) 1-(2-Carboxyphenylamino)-1-deoxy-D-ribulose 5-phosphate <=> Indoleglycerol phosphate. 1-(2-Carboxyphenylamino)-1-deoxy-D-ribulose 5-phosphate <=> Indoleglycerol phosphate + CO2 + H2O (R03508, EC 4.1.1.48). Catalysed by indole-3-glycerol phosphate synthase: trpC (RWV98_06350).
5) Indoleglycerol phosphate <=> L-Tryptophan. L-Serine + Indoleglycerol phosphate <=> L-Tryptophan + D-Glyceraldehyde 3-phosphate + H2O (R02722, EC 4.2.1.20). Catalysed by tryptophan synthase alpha chain: trpA (RWV98_06365); tryptophan synthase beta chain: trpB (RWV98_06360); tryptophan synthase beta chain: RWV98_16825.

De novo pyrimidine biosynthesis, glutamine (+ PRPP) => UMP (module M00051, partly present)
1) L-Glutamine <=> Carbamoyl phosphate. 2 ATP + L-Glutamine + HCO3- + H2O <=> 2 ADP + Orthophosphate + L-Glutamate + Carbamoyl phosphate (R00575, EC 6.3.5.5). Catalysed by carbamoyl-phosphate synthase large subunit: carB (RWV98_01200); carbamoyl-phosphate synthase small subunit: RWV98_01195.
2) Carbamoyl phosphate <=> N-Carbamoyl-L-aspartate. Carbamoyl phosphate + L-Aspartate <=> Orthophosphate + N-Carbamoyl-L-aspartate (R01397, EC 2.1.3.2). Catalysed by aspartate carbamoyltransferase catalytic subunit: pyrB (RWV98_09835).
3) N-Carbamoyl-L-aspartate <=> (S)-Dihydroorotate. (S)-Dihydroorotate + H2O <=> N-Carbamoyl-L-aspartate (R01993, EC 3.5.2.3). Catalysed by dihydroorotase: RWV98_18220.
4) (S)-Dihydroorotate <=> Orotate. (S)-Dihydroorotate + NAD+ <=> Orotate + H+ + NADH (R01869, EC 1.3.1.14). Catalysed by dihydroorotate dehydrogenase (NAD+) catalytic subunit: RWV98_01215.
5) Orotate + 5-Phospho-alpha-D-ribose 1-diphosphate <=> Orotidine 5'-phosphate. Orotidine 5'-phosphate + Diphosphate <=> Orotate + 5-Phospho-alpha-D-ribose 1-diphosphate (R01870, EC 2.4.2.10). Catalysed by orotate phosphoribosyltransferase: pyrE (RWV98_08750).
6) Orotidine 5'-phosphate <=> UMP. Orotidine 5'-phosphate <=> UMP + CO2 (R00965, EC 4.1.1.23). Catalysed by orotidine-5'-phosphate decarboxylase: pyrF (RWV98_01190).

Heme biosynthesis, plants and bacteria, glutamate => heme (module M00121, partly present)
1) L-Glutamate <=> L-Glutamyl-tRNA(Glu). tRNA(Glu) + L-Glutamate + ATP <=> L-Glutamyl-tRNA(Glu) + Diphosphate + AMP (R05578, EC 6.1.1.17). Catalysed by glutamyl-tRNA synthetase: gluQRS (RWV98_06245).
2) L-Glutamyl-tRNA(Glu) <=> (S)-4-Amino-5-oxopentanoate. L-Glutamyl-tRNA(Glu) + NADPH + H+ <=> (S)-4-Amino-5-oxopentanoate + tRNA(Glu) + NADP+ (R04109, EC 1.2.1.70). Catalysed by glutamyl-tRNA reductase: RWV98_07570.
3) (S)-4-Amino-5-oxopentanoate <=> 5-Aminolevulinate. 5-Aminolevulinate <=> (S)-4-Amino-5-oxopentanoate (R02272, EC 5.4.3.8). Catalysed by glutamate-1-semialdehyde 2,1-aminomutase: RWV98_04275, hemL (RWV98_07605), RWV98_10405, RWV98_15370, RWV98_16975.
4) 5-Aminolevulinate <=> Porphobilinogen. 2 5-Aminolevulinate <=> Porphobilinogen + 2 H2O (R00036, EC 4.2.1.24). Catalysed by porphobilinogen synthase: hemB (RWV98_07600).
5) Porphobilinogen <=> Hydroxymethylbilane. 4 Porphobilinogen + H2O <=> Hydroxymethylbilane + 4 Ammonia (R00084, EC 2.5.1.61). Catalysed by hydroxymethylbilane synthase: hemC (RWV98_07590).
6) Hydroxymethylbilane <=> Uroporphyrinogen III. Hydroxymethylbilane <=> Uroporphyrinogen III + H2O (R03165, EC 4.2.1.75). Catalysed by uroporphyrinogen III methyltransferase / synthase: cobA.
7) Uroporphyrinogen III <=> Coproporphyrinogen III. Reaction R03197. No gene is listed for this step.
8) Coproporphyrinogen III <=> Protoporphyrinogen IX. Reaction R03220 or R06895. No gene is listed for this step.
9) Protoporphyrinogen IX <=> Protoporphyrin. Reaction R03222 or R09489 or R12605. No gene is listed for this step.
10) Protoporphyrin <=> Heme. Reaction R00310. No gene is listed for this step.

C5 isoprenoid biosynthesis, non-mevalonate pathway (module M00096, partly present)
1) D-Glyceraldehyde 3-phosphate + Pyruvate <=> 1-Deoxy-D-xylulose 5-phosphate. Pyruvate + D-Glyceraldehyde 3-phosphate <=> 1-Deoxy-D-xylulose 5-phosphate + CO2 (R05636, EC 2.2.1.7). Catalysed by 1-deoxy-D-xylulose-5-phosphate synthase: dxs (RWV98_10250).
2) 1-Deoxy-D-xylulose 5-phosphate <=> 2-C-Methyl-D-erythritol 4-phosphate. Reaction R05688. No gene is listed for this step.
3) 2-C-Methyl-D-erythritol 4-phosphate <=> 4-(Cytidine 5'-diphospho)-2-C-methyl-D-erythritol. 2-C-Methyl-D-erythritol 4-phosphate + CTP <=> 4-(Cytidine 5'-diphospho)-2-C-methyl-D-erythritol + Diphosphate (R05633, EC 2.7.7.60). Catalysed by 2-C-methyl-D-erythritol 4-phosphate cytidylyltransferase: ispD (RWV98_03920).
4) 4-(Cytidine 5'-diphospho)-2-C-methyl-D-erythritol <=> 2-Phospho-4-(cytidine 5'-diphospho)-2-C-methyl-D-erythritol. 4-(Cytidine 5'-diphospho)-2-C-methyl-D-erythritol + ATP <=> 2-Phospho-4-(cytidine 5'-diphospho)-2-C-methyl-D-erythritol + ADP (R05634, EC 2.7.1.148). Catalysed by 4-diphosphocytidyl-2-C-methyl-D-erythritol kinase: ispE (RWV98_02065).
5) 2-Phospho-4-(cytidine 5'-diphospho)-2-C-methyl-D-erythritol <=> 2-C-Methyl-D-erythritol 2,4-cyclodiphosphate. 2-Phospho-4-(cytidine 5'-diphospho)-2-C-methyl-D-erythritol <=> 2-C-Methyl-D-erythritol 2,4-cyclodiphosphate + CMP (R05637, EC 4.6.1.12). Catalysed by 2-C-methyl-D-erythritol 2,4-cyclodiphosphate synthase: ispF (RWV98_03925).
6) 2-C-Methyl-D-erythritol 2,4-cyclodiphosphate <=> 1-Hydroxy-2-methyl-2-butenyl 4-diphosphate. 2-C-Methyl-D-erythritol 2,4-cyclodiphosphate + 2 Reduced ferredoxin <=> 1-Hydroxy-2-methyl-2-butenyl 4-diphosphate + H2O + 2 Oxidized ferredoxin (R08689, EC 1.17.7.1). Catalysed by (E)-4-hydroxy-3-methylbut-2-enyl-diphosphate synthase: ispG (RWV98_08615). Alternatively: 1-Hydroxy-2-methyl-2-butenyl 4-diphosphate + H2O + Oxidized flavodoxin <=> 2-C-Methyl-D-erythritol 2,4-cyclodiphosphate + Reduced flavodoxin (R10859, EC 1.17.7.3). Catalysed by (E)-4-hydroxy-3-methylbut-2-enyl-diphosphate synthase: ispG.
7) 1-Hydroxy-2-methyl-2-butenyl 4-diphosphate <=> Isopentenyl diphosphate. Reaction R05884. No gene is listed for this step.
8) Isopentenyl diphosphate <=> Dimethylallyl diphosphate. Reaction R01123. No gene is listed for this step.

Pimeloyl-ACP biosynthesis, BioC-BioH pathway, malonyl-ACP => pimeloyl-ACP (module M00572, partly present)
1) Malonyl-[acyl-carrier protein] <=> Malonyl-[acp] methyl ester. Reaction R09543. No gene is listed for this step.
2) Malonyl-[acp] methyl ester <=> 3-Ketoglutaryl-[acp] methyl ester. Malonyl-[acp] methyl ester + Malonyl-[acyl-carrier protein] <=> 3-Ketoglutaryl-[acp] methyl ester + CO2 + Acyl-carrier protein (R10115, EC 2.3.1.179). Catalysed by 3-oxoacyl-[acyl-carrier-protein] synthase II: fabF.
3) 3-Ketoglutaryl-[acp] methyl ester <=> 3-Hydroxyglutaryl-[acp] methyl ester. 3-Ketoglutaryl-[acp] methyl ester + NADPH + H+ <=> 3-Hydroxyglutaryl-[acp] methyl ester + NADP+ (R10116, EC 1.1.1.100). Catalysed by 3-oxoacyl-[acyl-carrier protein] reductase: fabG, RWV98_10725, RWV98_12310, RWV98_17320.
4) 3-Hydroxyglutaryl-[acp] methyl ester <=> Enoylglutaryl-[acp] methyl ester. 3-Hydroxyglutaryl-[acp] methyl ester <=> Enoylglutaryl-[acp] methyl ester + H2O (R10117, EC 4.2.1.59). Catalysed by 3-hydroxyacyl-[acyl-carrier-protein] dehydratase: fabZ.
5) Enoylglutaryl-[acp] methyl ester <=> Glutaryl-[acp] methyl ester. Reaction R10118. No gene is listed for this step.
6) Glutaryl-[acp] methyl ester <=> 3-Ketopimeloyl-[acp] methyl ester. Glutaryl-[acp] methyl ester + Malonyl-[acyl-carrier protein] <=> 3-Ketopimeloyl-[acp] methyl ester + CO2 + Acyl-carrier protein (R10119, EC 2.3.1.179). Catalysed by 3-oxoacyl-[acyl-carrier-protein] synthase II: fabF.
